One subsystem of Serinicoccus-marinus (paromita98/RECONSTRUCTION-OF-GENOME-SCALE-METABOLIC-MODEL), a genome-scale metabolic model of Serinicoccus marinus: 33 reactions and 1 gene.

1. Butanoate:CoA ligase (AMP-forming), EC 6.2.1.3
   ATP + CoA + Butyrate → PPi + H+ + AMP + Butyryl-CoA  (cytosol)
   Genes: NZ_CP043808_1_2898746_2900320

2. Palmitate:CoA ligase (AMP-forming), EC 6.2.1.3
   ATP + CoA + Palmitate → PPi + H+ + AMP + Palmitoyl-CoA  (cytosol)
   Genes: NZ_CP043808_1_2898746_2900320

3. FACOAL140(ISO), EC 6.2.1.3
   ATP + CoA + fa1 → PPi + AMP + fa1coa  (cytosol)
   Genes: NZ_CP043808_1_2898746_2900320

4. FACOAL150(anteiso), EC 6.2.1.3
   ATP + CoA + fa4 → PPi + AMP + fa4coa  (cytosol)
   Genes: NZ_CP043808_1_2898746_2900320

5. FACOAL150(ISO), EC 6.2.1.3
   ATP + CoA + fa3 → PPi + AMP + fa3coa  (cytosol)
   Genes: NZ_CP043808_1_2898746_2900320

6. FACOAL160(ISO), EC 6.2.1.3
   ATP + CoA + fa6 → PPi + AMP + fa6coa  (cytosol)
   Genes: NZ_CP043808_1_2898746_2900320

7. FACOAL170(anteiso), EC 6.2.1.3
   ATP + CoA + fa12 → PPi + AMP + fa12coa  (cytosol)
   Genes: NZ_CP043808_1_2898746_2900320

8. FACOAL170(ISO), EC 6.2.1.3
   ATP + CoA + fa11 → PPi + AMP + fa11coa  (cytosol)
   Genes: NZ_CP043808_1_2898746_2900320

9. acyl-coenzyme A ligase, EC 6.2.1.3
   ATP + CoA + Myristic acid → PPi + H+ + AMP + Myristoyl-CoA  (cytosol)
   Genes: NZ_CP043808_1_2898746_2900320

10. fatty-acid-CoA ligase (decanoate transport via vectoral Co-A coupling), EC 6.2.1.3
   ATP [cytosol] + CoA [cytosol] + H+ [extracellular space] + Decanoate [extracellular space] → PPi [cytosol] + 2 H+ [cytosol] + AMP [cytosol] + Decanoyl-CoA [cytosol]
   Genes: NZ_CP043808_1_2898746_2900320

11. fatty-acid-CoA ligase (dodecanoate transport via vectoral Co-A coupling), EC 6.2.1.3
   ATP [cytosol] + CoA [cytosol] + H+ [extracellular space] + ddca [extracellular space] → PPi [cytosol] + 2 H+ [cytosol] + AMP [cytosol] + Lauroyl-CoA [cytosol]
   Genes: NZ_CP043808_1_2898746_2900320

12. fatty-acid-CoA ligase (tetradecanoate transport via vectoral Co-A coupling), EC 6.2.1.3
   ATP [cytosol] + CoA [cytosol] + H+ [extracellular space] + Myristic acid [extracellular space] → PPi [cytosol] + 2 H+ [cytosol] + AMP [cytosol] + Myristoyl-CoA [cytosol]
   Genes: NZ_CP043808_1_2898746_2900320

13. fatty-acid-CoA ligase (tetradecenoate transport via vectoral Co-A coupling), EC 6.2.1.3
   ATP [cytosol] + CoA [cytosol] + H+ [extracellular space] + tetradecenoate [extracellular space] → PPi [cytosol] + H+ [cytosol] + AMP [cytosol] + Tetradecenoyl-CoA [cytosol]
   Genes: NZ_CP043808_1_2898746_2900320

14. fatty-acid-CoA ligase (hexadecanoate transport via vectoral Co-A coupling), EC 6.2.1.3
   ATP [cytosol] + CoA [cytosol] + H+ [extracellular space] + Palmitate [extracellular space] → PPi [cytosol] + 2 H+ [cytosol] + AMP [cytosol] + Palmitoyl-CoA [cytosol]
   Genes: NZ_CP043808_1_2898746_2900320

15. fatty-acid-CoA ligase (hexadecenoate transport via vectoral Co-A coupling), EC 6.2.1.3
   ATP [cytosol] + CoA [cytosol] + H+ [extracellular space] + hexadecenoate [extracellular space] → PPi [cytosol] + H+ [cytosol] + AMP [cytosol] + Hexadecenoyl-CoA [cytosol]
   Genes: NZ_CP043808_1_2898746_2900320

16. fatty-acid-CoA ligase (octadecanoate transport via vectoral Co-A coupling), EC 6.2.1.3
   ATP [cytosol] + CoA [cytosol] + H+ [extracellular space] + ocdca [extracellular space] → PPi [cytosol] + 2 H+ [cytosol] + AMP [cytosol] + strcoa [cytosol]
   Genes: NZ_CP043808_1_2898746_2900320

17. fatty-acid-CoA ligase (octadecenoate transport via vectoral Co-A coupling), EC 6.2.1.3
   ATP [cytosol] + CoA [cytosol] + H+ [extracellular space] + octadecenoate [extracellular space] → PPi [cytosol] + H+ [cytosol] + AMP [cytosol] + Octadecenoyl-CoA [cytosol]
   Genes: NZ_CP043808_1_2898746_2900320

18. fatty-acid-CoA ligase (hexanoate transport via vectoral Co-A coupling), EC 6.2.1.3
   ATP [cytosol] + CoA [cytosol] + H+ [extracellular space] + Hexanoate [extracellular space] → PPi [cytosol] + 2 H+ [cytosol] + AMP [cytosol] + Hexanoyl-CoA [cytosol]
   Genes: NZ_CP043808_1_2898746_2900320

19. fatty-acid-CoA ligase (octanoate transport via vectoral Co-A coupling), EC 6.2.1.3
   ATP [cytosol] + CoA [cytosol] + H+ [extracellular space] + octanoate [extracellular space] → PPi [cytosol] + 2 H+ [cytosol] + AMP [cytosol] + Octanoyl-CoA [cytosol]
   Genes: NZ_CP043808_1_2898746_2900320

20. octanoyl-CoA ligase, EC 6.2.1.3
   ATP + CoA + octanoate → PPi + H+ + AMP + Octanoyl-CoA  (cytosol)
   Genes: NZ_CP043808_1_2898746_2900320

21. fatty-acid--CoA ligase (octadecynoate), EC 6.2.1.3
   ATP + CoA + octadecynoate → PPi + AMP + Octadecynoyl-CoA  (cytosol)
   Genes: NZ_CP043808_1_2898746_2900320

22. acyl-coenzyme A ligase, EC 6.2.1.3
   ATP + CoA + ocdca → PPi + H+ + AMP + strcoa  (cytosol)
   Genes: NZ_CP043808_1_2898746_2900320

23. acyl-coenzyme A ligase, EC 6.2.1.3
   ATP + CoA + ddca → PPi + H+ + AMP + Lauroyl-CoA  (cytosol)
   Genes: NZ_CP043808_1_2898746_2900320

24. fatty-acid--CoA ligase (decanoate), peroxisomal, EC 6.2.1.3
   ATP + CoA + Decanoate → PPi + H+ + AMP + Decanoyl-CoA  (cytosol)
   Genes: NZ_CP043808_1_2898746_2900320

25. fatty-acid--CoA ligase (Iso-C16:1), EC 6.2.1.3
   ATP + CoA + Fatty acid (Iso-C16:1) ⇌ PPi + H+ + AMP + Iso-C16:1 CoA  (cytosol)
   Genes: NZ_CP043808_1_2898746_2900320

26. fatty-acid--CoA ligase (anteiso-C17:1), EC 6.2.1.3
   ATP + CoA + Fatty acid (Anteiso-C17:1) ⇌ PPi + H+ + AMP + Anteiso-C17:1 CoA  (cytosol)
   Genes: NZ_CP043808_1_2898746_2900320

27. fatty-acid--CoA ligase (Iso-C17:1), EC 6.2.1.3
   ATP + CoA + Fatty acid (Iso-C17:1) ⇌ PPi + H+ + AMP + Iso-C17:1 CoA  (cytosol)
   Genes: NZ_CP043808_1_2898746_2900320

28. fatty-acid--CoA ligase (Iso-C14:0), EC 6.2.1.3
   ATP + CoA + fa1 → PPi + AMP + Iso-C14:0 CoA  (cytosol)
   Genes: NZ_CP043808_1_2898746_2900320

29. fatty-acid--CoA ligase (anteiso-C15:0), EC 6.2.1.3
   ATP + CoA + fa4 → PPi + AMP + Anteiso-C15:0 CoA  (cytosol)
   Genes: NZ_CP043808_1_2898746_2900320

30. fatty-acid--CoA ligase (Iso-C15:0), EC 6.2.1.3
   ATP + CoA + fa3 → PPi + AMP + Iso-C15:0 CoA  (cytosol)
   Genes: NZ_CP043808_1_2898746_2900320

31. fatty-acid--CoA ligase (Iso-C16:0), EC 6.2.1.3
   ATP + CoA + fa6 → PPi + AMP + Iso-C16:0 CoA  (cytosol)
   Genes: NZ_CP043808_1_2898746_2900320

32. fatty-acid--CoA ligase (Iso-C17:0), EC 6.2.1.3
   ATP + CoA + fa11 → PPi + AMP + Iso-C17:0 CoA  (cytosol)
   Genes: NZ_CP043808_1_2898746_2900320

33. acyl coa transferase (c18:1(c9)), EC 6.2.1.3
   ATP + CoA + Oleate → PPi + H+ + AMP + cis-octadec-9-enoyl-coa  (cytosol)
   Genes: NZ_CP043808_1_2898746_2900320

Subsystem: linoleate biosynthesis II (animals)